One subsystem of Path2Models BMID000000141707, a genome-scale metabolic model of Psychrobacter arcticus (strain DSM 17307 / 273-4): 3 reactions and 1 gene.
The model assigns no subsystems; reactions are grouped by the KEGG pathway of their KEGG reaction, so a group may be only a fragment of its pathway. Arrows are two-way because the pipeline did not curate directions.

- H(+) + NADH(2-) + 2,3-dihydroxybenzoate <=> 2,3-dihydroxy-2,3-dihydrobenzoate + NAD(+) in the intracellular. 2,3-dihydro-2,3-dihydroxybenzoate:NAD+ oxidoreductase (EC 1.3.1.28), no gene assigned.
- H2O + isochorismate(2-) <=> 2,3-dihydroxy-2,3-dihydrobenzoate + pyruvate in the intracellular. Isochorismate pyruvate-hydrolase (EC 3.3.2.1), encoded by MetaCyc_GI3A_44_MONOMER.
- chorismate(2-) <=> isochorismate(2-) in the intracellular. chorismate hydroxymutase (EC 5.4.4.2, 5.4.99.6), no gene assigned.

Subsystem: Biosynthesis of siderophore group nonribosomal peptides